Fatty acid degradation in Variovorax paradoxus (strain EPS)
Subsystem of Path2Models BMID000000141988, a genome-scale metabolic model of Variovorax paradoxus (strain EPS). It holds 34 reactions and 80 genes.
The model assigns no subsystems; reactions are grouped by the KEGG pathway of their KEGG reaction, so a group may be only a fragment of its pathway. Arrows are two-way because the pipeline did not curate directions.

- H(+) + palmitoyl-CoA + FAD ⇌ H(+) + FADH2 + (E)-hexadec-2-enoyl-CoA in the intracellular. Palmitoyl-CoA:oxygen 2-oxidoreductase (EC 1.3.3.6, 1.3.8.7, 1.3.8.8, 1.3.8.9, 1.3.99.-, 1.3.99.13, 1.3.99.3), encoded by Varpa_1590 or Varpa_0339 or Varpa_1409 or Varpa_3299 or Varpa_5271 or Varpa_5347 or Varpa_5751.
- H2O + (E)-hexadec-2-enoyl-CoA ⇌ (S)-3-hydroxypalmitoyl-CoA in the intracellular. (S)-3-Hydroxyhexadecanoyl-CoA hydro-lyase (EC 4.2.1.17, 4.2.1.74), encoded by Varpa_0085 or Varpa_2661 or Varpa_4203 or Varpa_5252.
- H(+) + NADH(2-) + 3-oxopalmitoyl-CoA(4-) ⇌ NAD(+) + (S)-3-hydroxypalmitoyl-CoA in the intracellular. (S)-3-Hydroxyhexadecanoyl-CoA:NAD+ oxidoreductase (EC 1.1.1.211, 1.1.1.35), encoded by Varpa_0837 or Varpa_0880 or Varpa_3186.
- H(+) + NADH(2-) + acetoacetyl-CoA(4-) ⇌ (S)-3-hydroxybutanoyl-CoA(4-) + NAD(+) in the intracellular. (S)-3-Hydroxybutanoyl-CoA:NAD+ oxidoreductase (EC 1.1.1.157, 1.1.1.211, 1.1.1.35), encoded by Varpa_0837 or Varpa_0880 or Varpa_3186 or Varpa_1642 or Varpa_3295 or Varpa_5624.
- H2O + crotonoyl-CoA(4-) ⇌ (S)-3-hydroxybutanoyl-CoA(4-) in the intracellular. (S)-3-Hydroxybutanoyl-CoA hydro-lyase (EC 4.2.1.-, 4.2.1.116, 4.2.1.17, 4.2.1.55), encoded by Varpa_0085 or Varpa_2661 or Varpa_4203 or Varpa_5252 or MetaCyc_GHGJ_46_MONOMER or MetaCyc_GHGJ_85_MONOMER or MetaCyc_GHGJ_469_MONOMER or MetaCyc_GHGJ_855_MONOMER or MetaCyc_GHGJ_887_MONOMER or MetaCyc_GHGJ_1344_MONOMER or MetaCyc_GHGJ_1385_MONOMER or MetaCyc_GHGJ_2140_MONOMER or MetaCyc_GHGJ_2141_MONOMER or MetaCyc_GHGJ_2234_MONOMER or MetaCyc_GHGJ_2277_MONOMER or MetaCyc_GHGJ_2410_MONOMER or MetaCyc_GHGJ_2686_MONOMER or MetaCyc_GHGJ_3323_MONOMER or MetaCyc_GHGJ_3423_MONOMER or MetaCyc_GHGJ_3689_MONOMER or MetaCyc_GHGJ_3940_MONOMER or MetaCyc_GHGJ_4242_MONOMER or MetaCyc_GHGJ_5122_MONOMER or MetaCyc_GHGJ_5309_MONOMER or MetaCyc_GHGJ_5415_MONOMER or MetaCyc_GHGJ_5689_MONOMER or MetaCyc_GHGJ_5814_MONOMER.
- H(+) + NADH(2-) + 3-oxohexanoyl-CoA ⇌ (S)-3-hydroxyhexanoyl-CoA + NAD(+) in the intracellular. (S)-hydroxyhexanoyl-CoA:NAD+ oxidoreductase (EC 1.1.1.211, 1.1.1.35), encoded by Varpa_0837 or Varpa_0880 or Varpa_3186.
- H2O + trans-hex-2-enoyl-CoA ⇌ (S)-3-hydroxyhexanoyl-CoA in the intracellular. (S)-Hydroxyhexanoyl-CoA hydro-lyase (EC 4.2.1.-, 4.2.1.17, 4.2.1.74), encoded by Varpa_0085 or Varpa_2661 or Varpa_4203 or Varpa_5252.
- H(+) + NADH(2-) + 3-oxooctanoyl-CoA ⇌ (S)-3-hydroxyoctanoyl-CoA + NAD(+) in the intracellular. (S)-hydroxyoctanoyl-CoA:NAD+ oxidoreductase (EC 1.1.1.211, 1.1.1.35), encoded by Varpa_0837 or Varpa_0880 or Varpa_3186.
- H2O + trans-oct-2-enoyl-CoA ⇌ (S)-3-hydroxyoctanoyl-CoA in the intracellular. (S)-Hydroxyoctanoyl-CoA hydro-lyase (EC 4.2.1.17, 4.2.1.74), encoded by Varpa_0085 or Varpa_2661 or Varpa_4203 or Varpa_5252.
- H(+) + NADH(2-) + 3-oxodecanoyl-CoA ⇌ (S)-3-hydroxydecanoyl-CoA + NAD(+) in the intracellular. (S)-hydroxydecanoyl-CoA:NAD+ oxidoreductase (EC 1.1.1.211, 1.1.1.35), encoded by Varpa_0837 or Varpa_0880 or Varpa_3186.
- H2O + trans-dec-2-enoyl-CoA ⇌ (S)-3-hydroxydecanoyl-CoA in the intracellular. (S)-Hydroxydecanoyl-CoA hydro-lyase (EC 4.2.1.17, 4.2.1.74), encoded by Varpa_0085 or Varpa_2661 or Varpa_4203 or Varpa_5252 or MetaCyc_GHGJ_46_MONOMER or MetaCyc_GHGJ_85_MONOMER or MetaCyc_GHGJ_469_MONOMER or MetaCyc_GHGJ_855_MONOMER or MetaCyc_GHGJ_887_MONOMER or MetaCyc_GHGJ_1344_MONOMER or MetaCyc_GHGJ_1385_MONOMER or MetaCyc_GHGJ_2140_MONOMER or MetaCyc_GHGJ_2141_MONOMER or MetaCyc_GHGJ_2234_MONOMER or MetaCyc_GHGJ_2277_MONOMER or MetaCyc_GHGJ_2410_MONOMER or MetaCyc_GHGJ_2686_MONOMER or MetaCyc_GHGJ_3323_MONOMER or MetaCyc_GHGJ_3423_MONOMER or MetaCyc_GHGJ_3689_MONOMER or MetaCyc_GHGJ_3940_MONOMER or MetaCyc_GHGJ_4242_MONOMER or MetaCyc_GHGJ_5122_MONOMER or MetaCyc_GHGJ_5309_MONOMER or MetaCyc_GHGJ_5415_MONOMER or MetaCyc_GHGJ_5689_MONOMER or MetaCyc_GHGJ_5814_MONOMER.
- H(+) + NADH(2-) + 3-oxolauroyl-CoA ⇌ (S)-3-hydroxylauroyl-CoA + NAD(+) in the intracellular. (S)-3-hydroxydodecanoyl-CoA:NAD+ oxidoreductase (EC 1.1.1.211, 1.1.1.35), encoded by Varpa_0837 or Varpa_0880 or Varpa_3186.
- H2O + trans-dodec-2-enoyl-CoA(4-) ⇌ (S)-3-hydroxylauroyl-CoA in the intracellular. (S)-3-Hydroxydodecanoyl-CoA hydro-lyase (EC 4.2.1.17, 4.2.1.74), encoded by Varpa_0085 or Varpa_2661 or Varpa_4203 or Varpa_5252.
- H(+) + NADH(2-) + aldehyde ⇌ NAD(+) + a primary alcohol in the intracellular. primary_alcohol:NAD+ oxidoreductase (EC 1.1.1.1, 1.1.1.71), encoded by Varpa_1874 or MetaCyc_GHGJ_765_MONOMER.
- H(+) + NADH(2-) + 3-oxotetradecanoyl-CoA ⇌ (S)-3-hydroxytetradecanoyl-CoA + NAD(+) in the intracellular. (S)-3-Hydroxytetradecanoyl-CoA:NAD+ oxidoreductase (EC 1.1.1.211, 1.1.1.35), encoded by Varpa_0837 or Varpa_0880 or Varpa_3186.
- H2O + trans-tetradec-2-enoyl-CoA ⇌ (S)-3-hydroxytetradecanoyl-CoA in the intracellular. (S)-3-Hydroxytetradecanoyl-CoA hydro-lyase (EC 4.2.1.17, 4.2.1.74), encoded by Varpa_0085 or Varpa_2661 or Varpa_4203 or Varpa_5252.
- H2O + aldehyde + NAD(+) ⇌ 2 H(+) + NADH(2-) + fatty acid anion in the intracellular. Aldehyde:NAD+ oxidoreductase (EC 1.2.1.3, 1.2.1.5), encoded by Varpa_0324 or Varpa_0617 or Varpa_1084 or Varpa_1112 or Varpa_1738 or Varpa_1905 or Varpa_2524 or Varpa_4339 or MetaCyc_GHGJ_103_MONOMER or MetaCyc_GHGJ_330_MONOMER or MetaCyc_GHGJ_623_MONOMER or MetaCyc_GHGJ_1096_MONOMER or MetaCyc_GHGJ_1124_MONOMER or MetaCyc_GHGJ_1923_MONOMER or MetaCyc_GHGJ_2548_MONOMER or MetaCyc_GHGJ_3529_MONOMER or MetaCyc_GHGJ_3624_MONOMER or MetaCyc_GHGJ_3847_MONOMER or MetaCyc_GHGJ_4378_MONOMER or MetaCyc_GHGJ_4583_MONOMER.
- 2-hydroxy fatty acid + H2O + an oxidized flavoprotein ⇌ a reduced flavoprotein + dioxygen + fatty acid anion in the intracellular. Fatty acid,reduced-flaboprotein:oxygen oxidoreductase (RH-hydroxylating or -epoxidizing) (EC 1.14.14.1), encoded by Varpa_5460.
- H(+) + 2 a reduced rubredoxin + NAD(+) ⇌ NADH(2-) + 2 an oxidized rubredoxin in the intracellular. rubredoxin:NAD+ oxidoreductase (EC 1.18.1.1, 1.18.1.3, 1.18.1.4), encoded by Varpa_4697.
- H(+) + FADH2 + trans-dec-2-enoyl-CoA ⇌ H(+) + decanoyl-CoA + FAD in the intracellular. Decanoyl-CoA:(acceptor) 2,3-oxidoreductase (EC 1.3.3.6, 1.3.8.7, 1.3.8.8, 1.3.99.-, 1.3.99.13, 1.3.99.3), encoded by Varpa_1590 or Varpa_0339 or Varpa_1409 or Varpa_3299 or Varpa_5271 or Varpa_5347 or Varpa_5751.
- CoA + 3-oxolauroyl-CoA ⇌ acetyl-CoA(4-) + decanoyl-CoA in the intracellular. Decanoyl-CoA:acetyl-CoA C-acyltransferase (EC 2.3.1.155, 2.3.1.16, 2.3.1.9), encoded by Varpa_0839 or Varpa_2149.
- CoA + 3-oxohexanoyl-CoA ⇌ acetyl-CoA(4-) + butanoyl-CoA in the intracellular. butanoyl-CoA:acetyl-CoA C-butanoyltransferase (EC 2.3.1.155, 2.3.1.16, 2.3.1.9), encoded by Varpa_0733 or Varpa_0879 or Varpa_2110 or Varpa_3184 or Varpa_3867 or Varpa_5266 or Varpa_5373 or Varpa_0839 or Varpa_2149.
- CoA + 3-oxooctanoyl-CoA ⇌ acetyl-CoA(4-) + hexanoyl-CoA in the intracellular. Hexanoyl-CoA:acetyl-CoA C-acyltransferase (EC 2.3.1.155, 2.3.1.16, 2.3.1.9), encoded by Varpa_0839 or Varpa_2149.
- CoA + 3-oxodecanoyl-CoA ⇌ acetyl-CoA(4-) + octanoyl-CoA(4-) in the intracellular. Octanoyl-CoA:acetyl-CoA C-acyltransferase (EC 2.3.1.155, 2.3.1.16, 2.3.1.9), encoded by Varpa_0839 or Varpa_2149.
- CoA + 3-oxotetradecanoyl-CoA ⇌ acetyl-CoA(4-) + lauroyl-CoA(4-) in the intracellular. Lauroyl-CoA:acetyl-CoA C-acyltransferase (EC 2.3.1.155, 2.3.1.16, 2.3.1.9), encoded by Varpa_0839 or Varpa_2149.
- CoA + 3-oxopalmitoyl-CoA(4-) ⇌ acetyl-CoA(4-) + myristoyl-CoA(4-) in the intracellular. myristoyl-CoA:acetylCoA C-myristoyltransferase (EC 2.3.1.155, 2.3.1.16, 2.3.1.9), encoded by Varpa_0839 or Varpa_2149.
- CoA + acetoacetyl-CoA(4-) ⇌ 2 acetyl-CoA(4-) in the intracellular. Acetyl-CoA:acetyl-CoA C-acetyltransferase (EC 2.3.1.16, 2.3.1.9), encoded by Varpa_0733 or Varpa_0879 or Varpa_2110 or Varpa_3184 or Varpa_3867 or Varpa_5266 or Varpa_5373.
- H(+) + myristoyl-CoA(4-) + FAD ⇌ H(+) + FADH2 + trans-tetradec-2-enoyl-CoA in the intracellular. Tetradecanoyl-CoA:(acceptor) 2,3-oxidoreductase (EC 1.3.3.6, 1.3.8.7, 1.3.8.8, 1.3.8.9, 1.3.99.-, 1.3.99.13, 1.3.99.3), encoded by Varpa_1590 or Varpa_0339 or Varpa_1409 or Varpa_3299 or Varpa_5271 or Varpa_5347 or Varpa_5751.
- H(+) + lauroyl-CoA(4-) + FAD ⇌ H(+) + FADH2 + trans-dodec-2-enoyl-CoA(4-) in the intracellular. Lauroyl-CoA:(acceptor) 2,3-oxidoreductase (EC 1.3.3.6, 1.3.8.7, 1.3.8.8, 1.3.99.-, 1.3.99.13, 1.3.99.3), encoded by Varpa_1590 or Varpa_0339 or Varpa_1409 or Varpa_3299 or Varpa_5271 or Varpa_5347 or Varpa_5751.
- H(+) + octanoyl-CoA(4-) + FAD ⇌ H(+) + FADH2 + trans-oct-2-enoyl-CoA in the intracellular. Octanoyl-CoA:oxygen 2-oxidoreductase (EC 1.3.3.6, 1.3.8.7, 1.3.8.8, 1.3.99.-, 1.3.99.13, 1.3.99.3), encoded by Varpa_1590 or Varpa_0339 or Varpa_1409 or Varpa_3299 or Varpa_5271 or Varpa_5347 or Varpa_5751.
- H(+) + FADH2 + trans-hex-2-enoyl-CoA ⇌ H(+) + hexanoyl-CoA + FAD in the intracellular. Hexanoyl-CoA:(acceptor) 2,3-oxidoreductase (EC 1.3.3.6, 1.3.8.1, 1.3.8.7, 1.3.8.8, 1.3.99.-, 1.3.99.13, 1.3.99.2, 1.3.99.3), encoded by Varpa_1590 or Varpa_3182 or Varpa_0339 or Varpa_1409 or Varpa_3299 or Varpa_5271 or Varpa_5347 or Varpa_5751.
- H(+) + crotonoyl-CoA(4-) + FADH2 ⇌ H(+) + butanoyl-CoA + FAD in the intracellular. Butanoyl-CoA:oxygen 2-oxidoreductase (EC 1.3.3.6, 1.3.8.1, 1.3.8.7, 1.3.99.-, 1.3.99.2, 1.3.99.3), encoded by Varpa_1590 or Varpa_3182 or Varpa_0339 or Varpa_1409 or Varpa_3299 or Varpa_5271 or Varpa_5347 or Varpa_5751.
- H(+) + CO(2) + crotonoyl-CoA(4-) + FADH2 ⇌ 2 H(+) + glutaryl-CoA(5-) + FAD in the intracellular. Glutaryl-CoA:(acceptor) 2,3-oxidoreductase (decarboxylating) (EC 1.3.8.6, 1.3.99.7), encoded by Varpa_0130.
- diphosphate(3-) + AMP + palmitoyl-CoA ⇌ palmitate + CoA + ATP in the intracellular. Palmitate:CoA ligase (AMP-forming) (EC 6.2.1.12, 6.2.1.3), encoded by Varpa_0420 or Varpa_2103 or Varpa_5456 or Varpa_5616 or Varpa_5709.

Genes: Varpa_1590, Varpa_0339, Varpa_1409, Varpa_3299, Varpa_5271, Varpa_5347, Varpa_5751, Varpa_3182, Varpa_0837, Varpa_0880, Varpa_3186, Varpa_1642, Varpa_3295, Varpa_5624, Varpa_0085, Varpa_2661, Varpa_4203, Varpa_5252, MetaCyc_GHGJ_46_MONOMER, MetaCyc_GHGJ_85_MONOMER, MetaCyc_GHGJ_469_MONOMER, MetaCyc_GHGJ_855_MONOMER, MetaCyc_GHGJ_887_MONOMER, MetaCyc_GHGJ_1344_MONOMER, MetaCyc_GHGJ_1385_MONOMER, MetaCyc_GHGJ_2140_MONOMER, MetaCyc_GHGJ_2141_MONOMER, MetaCyc_GHGJ_2234_MONOMER, MetaCyc_GHGJ_2277_MONOMER, MetaCyc_GHGJ_2410_MONOMER, MetaCyc_GHGJ_2686_MONOMER, MetaCyc_GHGJ_3323_MONOMER, MetaCyc_GHGJ_3423_MONOMER, MetaCyc_GHGJ_3689_MONOMER, MetaCyc_GHGJ_3940_MONOMER, MetaCyc_GHGJ_4242_MONOMER, MetaCyc_GHGJ_5122_MONOMER, MetaCyc_GHGJ_5309_MONOMER, MetaCyc_GHGJ_5415_MONOMER, MetaCyc_GHGJ_5689_MONOMER, MetaCyc_GHGJ_5814_MONOMER, Varpa_0733, Varpa_0879, Varpa_2110, Varpa_3184, Varpa_3867, Varpa_5266, Varpa_5373, Varpa_0839, Varpa_2149, Varpa_1874, MetaCyc_GHGJ_765_MONOMER, Varpa_0130, Varpa_0324, Varpa_0617, Varpa_1084, Varpa_1112, Varpa_1738, Varpa_1905, Varpa_2524, Varpa_4339, MetaCyc_GHGJ_103_MONOMER, MetaCyc_GHGJ_330_MONOMER, MetaCyc_GHGJ_623_MONOMER, MetaCyc_GHGJ_1096_MONOMER, MetaCyc_GHGJ_1124_MONOMER, MetaCyc_GHGJ_1923_MONOMER, MetaCyc_GHGJ_2548_MONOMER, MetaCyc_GHGJ_3529_MONOMER, MetaCyc_GHGJ_3624_MONOMER, MetaCyc_GHGJ_3847_MONOMER, MetaCyc_GHGJ_4378_MONOMER, MetaCyc_GHGJ_4583_MONOMER, Varpa_5460, Varpa_0420, Varpa_2103, Varpa_5456, Varpa_5616, Varpa_5709, Varpa_4697